MegaModel for ASV00260 from 3 GCFs (ModelSEED/ProjectNotebooks): Exchange/demand reaction
Organism: Pediococcus acidilactici 7_4
107 reactions and 115 genes.
The model file names no subsystems; reactions are grouped by the subsystem or pathway that their identifiers have in BiGG, VMH, KEGG or MetaCyc, so a group may be only a fragment of its pathway.

1. Demand for ATP, Cytosolic
   ATP + Water -> ADP + proton + hydrogenphosphate  (cytosol)

2. DNA replication
   -> DNA replication  (cytosol)
   Genes: (563194.3.peg.1340 and 563194.3.peg.1438 and 563194.3.peg.1443 and 563194.3.peg.1560 and 563194.3.peg.1568 and 563194.3.peg.1569 and 563194.3.peg.1576 and 563194.3.peg.1582 and 563194.3.peg.1658 and 563194.3.peg.1699 and 563194.3.peg.1945 and 563194.3.peg.359 and 563194.3.peg.435 and 563194.3.peg.441 and 563194.3.peg.442 and 563194.3.peg.532 and 563194.3.peg.576 and 563194.3.peg.591 and 563194.3.peg.664 and 563194.3.peg.73 and 563194.3.peg.77 and 563194.3.peg.79 and 563194.3.peg.80 and 563194.3.peg.83 and 563194.3.peg.84) or (563194.3.peg.1340 and 563194.3.peg.1438 and 563194.3.peg.1443 and 563194.3.peg.1560 and 563194.3.peg.1568 and 563194.3.peg.1569 and 563194.3.peg.1576 and 563194.3.peg.1582 and 563194.3.peg.1699 and 563194.3.peg.1945 and 563194.3.peg.359 and 563194.3.peg.435 and 563194.3.peg.441 and 563194.3.peg.442 and 563194.3.peg.576 and 563194.3.peg.591 and 563194.3.peg.664 and 563194.3.peg.73 and 563194.3.peg.79 and 563194.3.peg.80 and 563194.3.peg.83 and 563194.3.peg.84)

3. Protein biosynthesis
   -> Protein biosynthesis  (cytosol)
   Genes: (563194.3.peg.1153 and 563194.3.peg.1162 and 563194.3.peg.1210 and 563194.3.peg.1239 and 563194.3.peg.1245 and 563194.3.peg.1336 and 563194.3.peg.1337 and 563194.3.peg.1338 and 563194.3.peg.1356 and 563194.3.peg.1357 and 563194.3.peg.1362 and 563194.3.peg.1364 and 563194.3.peg.1365 and 563194.3.peg.1366 and 563194.3.peg.1370 and 563194.3.peg.1371 and 563194.3.peg.1372 and 563194.3.peg.1373 and 563194.3.peg.1374 and 563194.3.peg.1375 and 563194.3.peg.1376 and 563194.3.peg.1377 and 563194.3.peg.1378 and 563194.3.peg.1379 and 563194.3.peg.1380 and 563194.3.peg.1381 and 563194.3.peg.1382 and 563194.3.peg.1383 and 563194.3.peg.1384 and 563194.3.peg.1385 and 563194.3.peg.1386 and 563194.3.peg.1387 and 563194.3.peg.1388 and 563194.3.peg.1389 and 563194.3.peg.1390 and 563194.3.peg.1392 and 563194.3.peg.1393 and 563194.3.peg.1401 and 563194.3.peg.1449 and 563194.3.peg.1450 and 563194.3.peg.1452 and 563194.3.peg.1460 and 563194.3.peg.1461 and 563194.3.peg.1583 and 563194.3.peg.1584 and 563194.3.peg.1591 and 563194.3.peg.1598 and 563194.3.peg.1599 and 563194.3.peg.1697 and 563194.3.peg.1698 and 563194.3.peg.1731 and 563194.3.peg.1764 and 563194.3.peg.1886 and 563194.3.peg.394 and 563194.3.peg.415 and 563194.3.peg.420 and 563194.3.peg.533 and 563194.3.peg.541 and 563194.3.peg.567 and 563194.3.peg.572 and 563194.3.peg.583 and 563194.3.peg.590 and 563194.3.peg.607 and 563194.3.peg.609 and 563194.3.peg.628 and 563194.3.peg.634 and 563194.3.peg.635 and 563194.3.peg.646 and 563194.3.peg.656 and 563194.3.peg.657 and 563194.3.peg.663 and 563194.3.peg.689 and 563194.3.peg.74 and 563194.3.peg.76 and 563194.3.peg.78 and 563194.3.peg.85 and 563194.3.peg.882) or (563194.3.peg.1153 and 563194.3.peg.1162 and 563194.3.peg.1210 and 563194.3.peg.1239 and 563194.3.peg.1245 and 563194.3.peg.1336 and 563194.3.peg.1337 and 563194.3.peg.1338 and 563194.3.peg.1356 and 563194.3.peg.1357 and 563194.3.peg.1362 and 563194.3.peg.1364 and 563194.3.peg.1365 and 563194.3.peg.1366 and 563194.3.peg.1370 and 563194.3.peg.1371 and 563194.3.peg.1372 and 563194.3.peg.1373 and 563194.3.peg.1374 and 563194.3.peg.1375 and 563194.3.peg.1377 and 563194.3.peg.1378 and 563194.3.peg.1379 and 563194.3.peg.1380 and 563194.3.peg.1381 and 563194.3.peg.1382 and 563194.3.peg.1383 and 563194.3.peg.1384 and 563194.3.peg.1385 and 563194.3.peg.1386 and 563194.3.peg.1387 and 563194.3.peg.1388 and 563194.3.peg.1389 and 563194.3.peg.1390 and 563194.3.peg.1392 and 563194.3.peg.1393 and 563194.3.peg.1401 and 563194.3.peg.1449 and 563194.3.peg.1450 and 563194.3.peg.1452 and 563194.3.peg.1460 and 563194.3.peg.1461 and 563194.3.peg.1583 and 563194.3.peg.1584 and 563194.3.peg.1591 and 563194.3.peg.1598 and 563194.3.peg.1599 and 563194.3.peg.1697 and 563194.3.peg.1698 and 563194.3.peg.1731 and 563194.3.peg.1764 and 563194.3.peg.1781 and 563194.3.peg.1886 and 563194.3.peg.394 and 563194.3.peg.415 and 563194.3.peg.420 and 563194.3.peg.533 and 563194.3.peg.541 and 563194.3.peg.567 and 563194.3.peg.572 and 563194.3.peg.583 and 563194.3.peg.590 and 563194.3.peg.607 and 563194.3.peg.609 and 563194.3.peg.628 and 563194.3.peg.634 and 563194.3.peg.635 and 563194.3.peg.646 and 563194.3.peg.656 and 563194.3.peg.657 and 563194.3.peg.663 and 563194.3.peg.689 and 563194.3.peg.74 and 563194.3.peg.76 and 563194.3.peg.78 and 563194.3.peg.85 and 563194.3.peg.882)

4. RNA transcription
   -> RNA transcription  (cytosol)
   Genes: 563194.3.peg.1363 and 563194.3.peg.1396 and 563194.3.peg.1397 and 563194.3.peg.142 and 563194.3.peg.143 and 563194.3.peg.1555 and 563194.3.peg.1581 and 563194.3.peg.1747 and 563194.3.peg.530 and 563194.3.peg.570 and 563194.3.peg.577 and 563194.3.peg.86

Boundary reactions, cytosol, leaves the system: glycolaldehyde; Hydroquinone; teichuronic acid (GlcA + GalNac, 45 repeating unit).

Boundary reactions, cytosol, both ways: 4,5-dihydroxy-2,3-pentanedione; Produced biomass; Peptidoglycan polymer (n-1 subunits).

Boundary reactions, extracellular space, both ways: Propane-1,3-diol; meso-2,6-Diaminoheptanedioate; 4-Aminobenzoate; 5-Fluorouracil; 5-Methyltetrahydrofolate; 7-Aminoclonazepam; Acetate; Allantoin; 7-Amino Nitrozepam; L-arabinose; Arbutin; L-arginine; L-aspartate; Biotin; calcium(2+); Cadmium; cellobiose; Chloramphenicol; Choline; Choline sulfate; Chloride; Carbon dioxide; Co2+; L-Carnitine; cytosine; Cu2+; L-cysteine; Clonazepam; Diacetyl; 2-deoxy-D-ribose; 5-Fluorocytosine; Fe2+; Fe3+; Folate; D-Fructose; D-Galactose; D-Galactonate; D-glucose; D-gluconate; L-glutamine; L-glutamate; Glycine; glycine betaine; Glycerol; proton; Water; L-histidine; Hypoxanthine; L-isoleucine; potassium; D-lactate; L-lactate; Lactulose; Lactose; L-leucine; L-lysine; Maltose; D-Mannose; Melibiose; D-Methionine; L-methionine; L-Methionine Sulfoxide; magnesium; Mn2+; Sodium; Nicotinate; Nitrosochloramphenicol; Ammonium; Nitrazepam, Benzalin, Neozepam; O2; Ornithine; L-phenylalanine; hydrogenphosphate; (R)-Pantothenate; Propionate; L-proline; Pyridoxal; D-ribose; Riboflavin; Salicin; D-glucitol; L-serine; sulfate; Succinate; Sucrose; 5,6,7,8-Tetrahydrofolate; Thiamin; L-threonine; Trehalose; L-tryptophan; L-tyrosine; uracil; L-valine; Xanthine; aldehydo-D-xylose; Zinc; 4-Amino-5-hydroxymethyl-2-methylpyrimidine.